AGORA2 Salmonella enterica subsp enterica serovar Newport str CVM 33953: Nitrogen metabolism
Organism: Salmonella enterica subsp enterica serovar Newport str CVM 33953
4 reactions and 4 genes.

1. NADH:hydroxylamine oxidoreductase (HAMNOR)
   H2O + NAD+ + Ammonium ⇌ 2 H+ + Hydroxylamine + NADH  (cytosol)
   Genes: WP_000458783.1 or SEEN953_RS25105

2. nitric oxide dioxygenase (NODOx), EC 1.14.12.17
   NADH + 2 Nitric oxide + 2 O2 → H+ + NAD+ + 2 Nitrate  (cytosol)
   Genes: 789645.3.3410_88.peg
   MetaNetX MNXR3849

3. nitric oxide dioxygenase (NODOy), EC 1.14.12.17
   NADPH + 2 Nitric oxide + 2 O2 → H+ + NADP+ + 2 Nitrate  (cytosol)
   Genes: 789645.3.3410_88.peg
   MetaNetX MNXR3850

4. Ureidoglycolate hydrolase (UGLYCH), EC 3.5.3.19
   H2O + 2 H+ + (-)-Ureidoglycolate → CO2 + glyoxylate + 2 Ammonium  (cytosol)
   Genes: SEEN953_RS31990
   MetaNetX MNXR84388